MetaCyc:thiamine diphosphate biosynthesis IV (eukaryotes) in an organism or community that the file does not name
Subsystem of Model Exported from COBRA Toolbox (emilpaulitz/PCM), a genome-scale metabolic model of an organism or community that the file does not name. It holds 5 reactions and 1 gene.

1. ATP:thiamine diphosphotransferase, EC 2.7.6.2
   Adenosine 5-triphosphate + Thiamine + 0.448082 prot_standard -> Adenosine 5-monophosphate + ThPP, Thiamine pyrophosphate + H+, proton  (chloroplast)
   Note: Evidence and GPR from Uniprot or BRENDA

2. 2-methyl-4-amino-5-hydroxymethylpyrimidine-diphosphate:4-methyl-5-(2-phosphoethyl)-thiazole 2-methyl-4-aminopyridine-5-methenyltransferase, EC 2.5.1.3
   H+, proton + 4-Methyl-5-(2-phosphooxyethyl)thiazole + 4-Amino-5-hydroxymethyl-2-methylpyrimidine diphosphate + 3.98039 prot_Q5M731 -> Diphosphate, Pyrophosphate + Thiamin monophosphate  (chloroplast)
   Genes: At1g22940
   Note: Imported from aragem model, gpr from Uniprot

3. 2-methyl-4-amino-5-hydroxymethylpyrimidine-diphosphate:2-(2-carboxy-4-methylthiazol-5-yl)ethyl phosphate 2-methyl-4-aminopyrimidine-5-methenyltransferase (reversible), EC 2.5.1.3
   Diphosphate, Pyrophosphate + H+, proton + Thiamin monophosphate + CO2, carbon dioxide + 3.98039 prot_Q5M731 -> 4-Amino-5-hydroxymethyl-2-methylpyrimidine diphosphate + 2-(2-Carboxy-4-methylthiazol-5-yl)ethyl phosphate  (chloroplast)
   Genes: At1g22940

4. 2-methyl-4-amino-5-hydroxymethylpyrimidine-diphosphate:2-(2-carboxy-4-methylthiazol-5-yl)ethyl phosphate 2-methyl-4-aminopyrimidine-5-methenyltransferase, EC 2.5.1.3
   4-Amino-5-hydroxymethyl-2-methylpyrimidine diphosphate + 2-(2-Carboxy-4-methylthiazol-5-yl)ethyl phosphate + 3.98039 prot_Q5M731 -> Diphosphate, Pyrophosphate + H+, proton + Thiamin monophosphate + CO2, carbon dioxide  (chloroplast)
   Genes: At1g22940

5. thiamin monophosphate phosphohydrolase, EC 3.1.3.1, 3.1.3.100, 3.1.3.2
   H2O, water + Thiamin monophosphate + 0.448082 prot_standard -> Orthophosphate + Thiamine  (chloroplast)
   Note: Imported from aragem model, gpr from Uniprot